Toluene degradation in Enterococcus faecalis R712
Subsystem of 699186.6 (emmamglass/Bacterial_Pathogens_GENRE_Database), a genome-scale metabolic model of Enterococcus faecalis R712. It holds 4 reactions and 2 genes.
The model file names no subsystems; reactions are grouped by the subsystem or pathway that their identifiers have in BiGG, VMH, KEGG or MetaCyc, so a group may be only a fragment of its pathway.
Identifiers like psuu:Psuf_018500 are KEGG genes, often of other species, which seem to stand in for this genome's matching genes.

- 4-Methylmuconolactone -> H+ + 3-Methyl-cis,cis-muconate in the cytosol. 4-Methylmuconolactone lyase (decyclizing) (EC 5.5.1.1, 5.5.1.7), encoded by psuu:Psuf_018500.
- 3-Methyl-cis,cis-muconate + H+ <-> 3-Methylmuconolactone in the cytosol. muconate cycloisomerase (EC 5.5.1.1), encoded by psuu:Psuf_018500.
- 2-Chloro-5-methyl-cis-dienelactone + H2O <-> 2-Chloro-5-methylmaleylacetate + H+ in the cytosol. Dienelactone Hydrolase (EC 3.1.1.45), encoded by llu:AKJ09_01258.
- 3-Chloro-2-methylmaleylacetate + H+ -> 3-Chloro-2-methyldienelactone + H2O in the cytosol. Dienelactone Hydrolase (EC 3.1.1.45), encoded by llu:AKJ09_01258.